A KEGG organism pathway
Organism: Paracoccus sp. AK26 (Prokaryotes > Bacteria > Alphaproteobacteria > Paracoccus)
Derived from the reference map by orthology, which does not show that the pathway is active here.

Interactions and regulation (reference wiring, genes placed by orthology):
  Key: -> activation, -| inhibition, => induced expression, =| repressed expression, --- binding, -+- dissociation, ..> indirect effect, -/- lost interaction, ... state change.
  FIU66_06785 [qseC] -> FIU66_06780 [qseB] (phosphorylation)

Genes:
  hfq (FIU66_04565): RNA chaperone Hfq [K03666]
  FIU66_04605: anthranilate synthase component I [K01657; EC 4.1.3.27]
  FIU66_04585: aminodeoxychorismate/anthranilate synthase component II [K01658; EC 4.1.3.27]
  FIU66_05810: 3-deoxy-7-phosphoheptulonate synthase class II [K01626; EC 2.5.1.54]
  FIU66_06785: hypothetical protein [K07645; EC 2.7.13.3]
  FIU66_06780: response regulator transcription factor [K07666]
  FIU66_10820: LuxR family transcriptional regulator [K07782]
  FIU66_15885: extracellular solute-binding protein [K02055]
  FIU66_15895: signal peptide prediction [K02055]
  FIU66_04150: ABC transporter substrate-binding protein [K02055]
  FIU66_04155: ABC transporter substrate-binding protein [K02055]
  FIU66_04160: ABC transporter substrate-binding protein [K02055]
  FIU66_15875: ABC transporter permease [K02053]
  FIU66_04170: ABC transporter permease [K02053]
  FIU66_15880: ABC transporter permease [K02054]
  FIU66_04165: ABC transporter permease [K02054]
  FIU66_15870: ABC transporter ATP-binding protein [K02052]
  FIU66_04145: ABC transporter ATP-binding protein [K02052]
  FIU66_10250: branched-chain amino acid ABC transporter substrate-binding protein [K01999]
  FIU66_16750: ABC transporter substrate-binding protein [K01999]
  FIU66_07095: ABC transporter substrate-binding protein [K01999]
  FIU66_00260: ABC transporter substrate-binding protein [K01999]
  FIU66_10265: branched-chain amino acid ABC transporter permease [K01997]
  FIU66_16755: branched-chain amino acid ABC transporter permease [K01997]
  FIU66_00270: branched-chain amino acid ABC transporter permease [K01997]
  FIU66_07080: branched-chain amino acid ABC transporter permease [K01997]
  FIU66_10270: branched-chain amino acid ABC transporter permease [K01998]
  FIU66_16760: branched-chain amino acid ABC transporter permease [K01998]
  FIU66_00265: branched-chain amino acid ABC transporter permease [K01998]
  FIU66_07075: branched-chain amino acid ABC transporter permease [K01998]
  FIU66_10255: ABC transporter ATP-binding protein [K01995]
  FIU66_16765: ABC transporter ATP-binding protein [K01995]
  FIU66_00280: ABC transporter ATP-binding protein [K01995]
  FIU66_07090: ABC transporter ATP-binding protein [K01995]
  FIU66_10260: ABC transporter ATP-binding protein [K01996]
  FIU66_16770: ABC transporter ATP-binding protein [K01996]
  FIU66_00255: ABC transporter ATP-binding protein [K01996]
  FIU66_07085: ABC transporter ATP-binding protein [K01996]
  FIU66_00275: long-chain fatty acid--CoA ligase [K01897; EC 6.2.1.3]
  FIU66_03835: transcriptional repressor [K09823]
  ribA (FIU66_12560): GTP cyclohydrolase II [K01497; EC 3.5.4.25]
  ribD (FIU66_07520): bifunctional diaminohydroxyphosphoribosylaminopyrimidine deaminase/5-amino-6-(5-phosphoribosylamino)uracil reductase RibD [K11752; EC 3.5.4.26, 1.1.1.193]
  FIU66_06425: peptide ABC transporter substrate-binding protein [K15580]
  oppB (FIU66_06420): oligopeptide ABC transporter permease OppB [K15581]
  FIU66_06415: ABC transporter permease subunit [K15582]
  FIU66_06410: ATP-binding cassette domain-containing protein [K15583]
  FIU66_06405: ATP-binding cassette domain-containing protein [K10823]
  FIU66_12295: ABC transporter substrate-binding protein [K02035]
  FIU66_16275: ABC transporter substrate-binding protein [K02035]
  FIU66_17210: ABC transporter substrate-binding protein [K02035]
  FIU66_14380: peptide ABC transporter substrate-binding protein [K02035]
  FIU66_02065: ABC transporter substrate-binding protein [K02035]
  FIU66_02930: peptide ABC transporter substrate-binding protein [K02035]
  FIU66_02935: peptide ABC transporter substrate-binding protein [K02035]
  FIU66_06070: ABC transporter substrate-binding protein [K02035]
  FIU66_15815: ABC transporter substrate-binding protein [K02035]
  FIU66_12700: ABC transporter permease [K02033]
  FIU66_15820: ABC transporter permease [K02033]
  FIU66_16270: ABC transporter permease [K02033]
  FIU66_17215: ABC transporter permease [K02033]
  FIU66_02070: ABC transporter permease [K02033]
  FIU66_02925: ABC transporter permease [K02033]
  FIU66_12705: ABC transporter permease [K02034]
  FIU66_15825: ABC transporter permease [K02034]
  FIU66_16265: ABC transporter permease [K02034]
  FIU66_17220: ABC transporter permease [K02034]
  FIU66_02075: ABC transporter permease [K02034]
  FIU66_02920: ABC transporter permease [K02034]
  FIU66_12710: ABC transporter ATP-binding protein [K02031]
  FIU66_15830: ABC transporter ATP-binding protein [K02031]
  FIU66_16260: ABC transporter ATP-binding protein [K02031]
  FIU66_17225: ABC transporter ATP-binding protein [K02031]
  FIU66_02080: ABC transporter ATP-binding protein [K02031]
  FIU66_02940: ABC transporter ATP-binding protein [K02031]
  FIU66_02085: ABC transporter ATP-binding protein [K02032]
  yidC (FIU66_10745): membrane protein insertase YidC [K03217]
  secE (FIU66_11040): preprotein translocase subunit SecE [K03073]
  secG (FIU66_11850): preprotein translocase subunit SecG [K03075]
  secY (FIU66_10855): preprotein translocase subunit SecY [K03076]
  yajC (FIU66_04315): preprotein translocase subunit YajC [K03210]
  secA (FIU66_02585): preprotein translocase subunit SecA [K03070; EC 7.4.2.8]
  ftsY (FIU66_07920): signal recognition particle-docking protein FtsY [K03110]
  secB (FIU66_00390): protein-export chaperone SecB [K03071]
  FIU66_03230: signal recognition particle protein [K03106; EC 3.6.5.4]

This pathway is Quorum sensing - Paracoccus sp. AK26.
KEGG pathway paak02024
Class: Cellular Processes > Cellular community - prokaryotes
